bja00340 in an organism or community that the file does not name
Subsystem of temp_beforeGIMME (diCenzo-Lab/011_2023_Soybean_FBA), a genome-scale metabolic model of an organism or community that the file does not name. It holds 16 reactions and 15 genes.
The model file names no subsystems; reactions are grouped by the subsystem or pathway that their identifiers have in BiGG, VMH, KEGG or MetaCyc, so a group may be only a fragment of its pathway.

- Bacteroid_atp + Bacteroid_prpp -> Bacteroid_ppi + Bacteroid_prbatp in the cytosol. Bacteroid_ATPPRTr, encoded by Bacteroid_blr7524 and Bacteroid_blr7525.
- Bacteroid_h2o + Bacteroid_prbatp -> Bacteroid_h + Bacteroid_ppi + Bacteroid_prbamp in the cytosol. Bacteroid_PRATPP, encoded by Bacteroid_blr0655 or Bacteroid_blr1323.
- Bacteroid_histd + Bacteroid_nad <-> Bacteroid_h + Bacteroid_histda + Bacteroid_nadh in the cytosol. Bacteroid_HISTDOR, encoded by Bacteroid_blr1256.
- Bacteroid_cbglu + Bacteroid_h2o + Bacteroid_h -> Bacteroid_co2 + Bacteroid_glu__L + Bacteroid_nh3 in the cytosol. Bacteroid_NCGAH, no gene assigned.
- Bacteroid_glu__L + Bacteroid_imacp -> Bacteroid_akg + Bacteroid_hisp in the cytosol. Bacteroid_HSTPTr, encoded by Bacteroid_bll1397 or Bacteroid_blr6225.
- Bacteroid_h2o + Bacteroid_hisp -> Bacteroid_histd + Bacteroid_pi in the cytosol. Bacteroid_HISTP, no gene assigned.
- Bacteroid_4iz5pp <-> Bacteroid_h2o + Bacteroid_h + Bacteroid_urcan in the cytosol. Bacteroid_URCN, encoded by Bacteroid_bll6241.
- Bacteroid_4iz5pp + Bacteroid_h2o + Bacteroid_o2 -> Bacteroid_h2o2 + Bacteroid_h + Bacteroid_hydt5ppa in the cytosol. Bacteroid_4IZ5PPOR, encoded by Bacteroid_blr7582.
- Bacteroid_h2o + Bacteroid_hydt5ppa -> Bacteroid_cbglu in the cytosol. Bacteroid_CGSS, no gene assigned.
- Bacteroid_forglu + Bacteroid_h2o -> Bacteroid_foam + Bacteroid_glu__L in the cytosol. Bacteroid_FGLU, no gene assigned.
- Bacteroid_h2o + Bacteroid_histda + Bacteroid_nad -> 2 Bacteroid_h + Bacteroid_his__L + Bacteroid_nadh in the cytosol. Bacteroid_HISTDAOR, encoded by Bacteroid_blr1256.
- Bacteroid_4iz5pp + Bacteroid_h2o -> Bacteroid_forglu + Bacteroid_h in the cytosol. Bacteroid_IZPN, encoded by Bacteroid_bll6243.
- Bacteroid_h2o + Bacteroid_prbamp -> Bacteroid_prfp in the cytosol. Bacteroid_PRAMPC, encoded by Bacteroid_bll5521.
- Bacteroid_prfp <-> Bacteroid_prlp in the cytosol. Bacteroid_PRMICIi, encoded by Bacteroid_blr0653.
- Bacteroid_gln__L + Bacteroid_prlp -> Bacteroid_aicar + Bacteroid_eig3p + Bacteroid_glu__L + Bacteroid_h in the cytosol. Bacteroid_IG3PS, encoded by Bacteroid_blr0654 or Bacteroid_blr0652.
- Bacteroid_eig3p -> Bacteroid_h2o + Bacteroid_imacp in the cytosol. Bacteroid_IGPDH, encoded by Bacteroid_blr0650.